Vitamin B12 metabolism in Enterococcus faecium VRE 108
Subsystem of AGORA2 Enterococcus faecium VRE 108, a genome-scale metabolic model of Enterococcus faecium VRE 108, version 2.01. It holds 6 reactions.

1. Cobinamide adenyltransferase (CBIAT), EC 2.5.1.17
   ATP + Cobinamide + proton ⇌ Adenosyl cobinamide + triphosphate(5-)  (cytosol)

2. Adenosyl cobinamide kinase (ADOCBIK), EC 2.7.1.156
   Adenosyl cobinamide + ATP → Adenosyl cobinamide phosphate + ADP + proton  (cytosol)

3. Adenosyl cobinamide phosphate guanyltransferase (ACBIPGT), EC 2.7.1.156
   Adenosyl cobinamide phosphate + GTP + proton → Adenosine-GDP-cobinamide + Diphosphate  (cytosol)

4. Adenosylcobalamin 5-phosphate synthase (ADOCBLS), EC 3.1.3.73
   Adenosine-GDP-cobinamide + N1-(alpha-D-ribosyl)-5,6-dimethylbenzimidazole → Adenosylcobalamin + GMP + proton  (cytosol)

5. Oxygen Independent coproporphyrinogen-III oxidase (CPPPGO2), EC 1.3.99.22
   2 S-Adenosyl-L-methionine + Coproporphyrinogen III → 2 Carbon dioxide + 2 5-Deoxyadenosine + 2 L-methionine + Protoporphyrinogen IX  (cytosol)

6. alpha-ribazole 5-phosphate phosphatase (RZ5PP), EC 3.1.3.-
   N1-(5-Phospho-alpha-D-ribosyl)-5,6-dimethylbenzimidazole + Water → hydrogenphosphate + N1-(alpha-D-ribosyl)-5,6-dimethylbenzimidazole  (cytosol)